A KEGG organism pathway
Organism: Streptomyces sp. SAT1 (Prokaryotes > Bacteria > Actinomycetota > Streptomyces)
Projected from a reference pathway through KEGG orthologs, so not all of it need apply to this organism.

Reactions
1D-myo-Inositol 3-phosphate => myo-Inositol. 1D-myo-Inositol 3-phosphate + H2O <=> myo-Inositol + Orthophosphate (R01187, EC 3.1.3.25). Catalysed by myo-inositol-1(or 4)-monophosphatase: A8713_24350.
1-Phosphatidyl-D-myo-inositol => Inositol 1-phosphate. 1-Phosphatidyl-D-myo-inositol + H2O <=> Inositol 1-phosphate + 1,2-Diacyl-sn-glycerol (R03332, EC 3.1.4.3). Catalysed by phospholipase C: A8713_29740, A8713_29930, A8713_30245, A8713_27045.
Inositol 1-phosphate => myo-Inositol. Inositol 1-phosphate + H2O <=> myo-Inositol + Orthophosphate (R01185, EC 3.1.3.25). Catalysed by myo-inositol-1(or 4)-monophosphatase: A8713_24350.
myo-Inositol <=> 2,4,6/3,5-Pentahydroxycyclohexanone. myo-Inositol + NAD+ <=> 2,4,6/3,5-Pentahydroxycyclohexanone + NADH + H+ (R01183, EC 1.1.1.18). Catalysed by myo-inositol 2-dehydrogenase / D-chiro-inositol 1-dehydrogenase: A8713_02690, A8713_26110.
2,4,6/3,5-Pentahydroxycyclohexanone <=> 3D-3,5/4-Trihydroxycyclohexane-1,2-dione. 2,4,6/3,5-Pentahydroxycyclohexanone <=> 3D-3,5/4-Trihydroxycyclohexane-1,2-dione + H2O (R02782, EC 4.2.1.44). Catalysed by inosose dehydratase: A8713_27945.
3D-3,5/4-Trihydroxycyclohexane-1,2-dione => 5-Deoxy-D-glucuronate. 3D-3,5/4-Trihydroxycyclohexane-1,2-dione + H2O <=> 5-Deoxy-D-glucuronate (R08603, EC 3.7.1.22). Catalysed by 3D-(3,5/4)-trihydroxycyclohexane-1,2-dione acylhydrolase (decyclizing): A8713_27935.
5-Deoxy-D-glucuronate <=> 2-Deoxy-5-keto-D-gluconic acid (R08503, EC 5.3.1.30). Catalysed by 5-deoxy-glucuronate isomerase: A8713_27940.
2-Deoxy-5-keto-D-gluconic acid => 2-Deoxy-5-keto-D-gluconic acid 6-phosphate. 2-Deoxy-5-keto-D-gluconic acid + ATP <=> 2-Deoxy-5-keto-D-gluconic acid 6-phosphate + ADP (R05661, EC 2.7.1.92). Catalysed by 5-dehydro-2-deoxygluconokinase: A8713_10855.
3-Oxopropanoate => Acetyl-CoA. 3-Oxopropanoate + CoA + NAD+ <=> Acetyl-CoA + CO2 + NADH + H+ (R00705, EC 1.2.1.18, 1.2.1.27). Catalysed by malonate-semialdehyde dehydrogenase (acetylating) / methylmalonate-semialdehyde dehydrogenase: A8713_10850, A8713_24675.
3-Oxopropanoate => Acetyl-CoA. 3-Oxopropanoate + CoA + NADP+ <=> Acetyl-CoA + CO2 + NADPH + H+ (R00706, EC 1.2.1.18). Catalysed by malonate-semialdehyde dehydrogenase (acetylating) / methylmalonate-semialdehyde dehydrogenase: A8713_10850, A8713_24675.
Glycerone phosphate => D-Glyceraldehyde 3-phosphate. D-Glyceraldehyde 3-phosphate <=> Glycerone phosphate (R01015, EC 5.3.1.1). Catalysed by triosephosphate isomerase (TIM): A8713_07190.
1D-myo-Inositol 3-phosphate => 1-Phosphatidyl-1D-myo-inositol 3-phosphate. 1D-myo-Inositol 3-phosphate + CDP-diacylglycerol <=> 1-Phosphatidyl-1D-myo-inositol 3-phosphate + CMP (R13328, EC 2.7.8.-). Catalysed by phosphatidylinositol phosphate synthase: A8713_05255.
myo-Inositol 4-phosphate => myo-Inositol. myo-Inositol 4-phosphate + H2O <=> myo-Inositol + Orthophosphate (R01186, EC 3.1.3.25). Catalysed by myo-inositol-1(or 4)-monophosphatase: A8713_24350.
D-Glucose 6-phosphate <=> 1D-myo-Inositol 3-phosphate (R07324, EC 5.5.1.4). Catalysed by myo-inositol-1-phosphate synthase: A8713_15655.
1D-chiro-Inositol <=> 1-Keto-D-chiro-inositol. 1D-chiro-Inositol + NAD+ <=> 1-Keto-D-chiro-inositol + NADH + H+ (R09951, EC 1.1.1.369). Catalysed by myo-inositol 2-dehydrogenase / D-chiro-inositol 1-dehydrogenase: A8713_02690, A8713_26110.

The pathway described above: Inositol phosphate metabolism - Streptomyces sp. SAT1
KEGG pathway strt00562
Class: Metabolism > Carbohydrate metabolism
